output_orthofinder_from_ec042 (PaulineGHG/aucomana), a genome-scale metabolic model of an organism or community that the file does not name: subsystems with one or two reactions (part 1 of 5)

ketogluconate metabolism
1. 2-ketogluconate reductase
   2-keto-D-gluconate + NADPH + H+ -> D-gluconate + NADP+  (cytosol)
   Genes: SF3587
2. 2,5-diketo-D-gluconic acid reductase A
   2-keto-D-gluconate + NADP+ <-> H+ + NADPH + 2,5-didehydro-D-gluconate  (cytosol)
   Genes: (SF3057) or (SF0192)

L-ascorbate biosynthesis VI (engineered pathway)
1. 2,5-diketo-D-gluconic acid reductase A
   2-keto-D-gluconate + NADP+ <-> H+ + NADPH + 2,5-didehydro-D-gluconate  (cytosol)
   Genes: (SF3057) or (SF0192)
2. quinoprotein glucose dehydrogenase
   a ubiquinone [cytosol] + D-glucopyranose [extracellular] -> an ubiquinol [cytosol] + D-glucono-1,5-lactone [extracellular]
   Genes: SF0121

L-carnitine degradation III
1. NAD-dependent malic enzyme
   (S)-malate + NAD+ -> pyruvate + CO2 + NADH  (cytosol)
   Genes: SF1746

L-malate degradation II
1. NAD-dependent malic enzyme
   (S)-malate + NAD+ -> pyruvate + CO2 + NADH  (cytosol)
   Genes: SF1746

chitin degradation to ethanol
1. malate synthase A
   glyoxylate + acetyl-CoA + H2O -> H+ + (S)-malate + coenzyme A  (cytosol)
   Genes: SF3015
2. NAD-dependent malic enzyme
   (S)-malate + NAD+ -> pyruvate + CO2 + NADH  (cytosol)
   Genes: SF1746

glycerol-3-phosphate shuttle
1. glycerol-3-phosphate dehydrogenase
   glycerone phosphate + NADH + H+ -> sn-glycerol 3-phosphate + NAD+  (cytosol)
   Genes: SF3647
2. anaerobic glycerol-3-phosphate dehydrogenase
   an electron-transfer quinone + sn-glycerol 3-phosphate -> an electron-transfer quinol + glycerone phosphate  (cytosol)
   Genes: (SF2323) or (SF3448) or (SF2324)

phosphatidate biosynthesis (yeast)
1. glycerol-3-phosphate dehydrogenase
   glycerone phosphate + NADH + H+ -> sn-glycerol 3-phosphate + NAD+  (cytosol)
   Genes: SF3647

quinate degradation I
1. quinate/shikimate dehydrogenase
   L-quinate + a quinone -> 3-dehydroquinate + a quinol  (cytosol)
   Genes: SF1722
2. 3-dehydroquinate dehydratase
   3-dehydroquinate <-> 3-dehydroshikimate + H2O  (cytosol)
   Genes: SF1723

photosynthesis light reactions
1. ferredoxin--NADP reductase
   NADP+ + H+ + 2 a reduced ferredoxin [iron-sulfur] cluster <-> 2 an oxidized ferredoxin [iron-sulfur] cluster + NADPH  (extracellular)
   Genes: SF4002

NADPH to cytochrome c oxidase via plastocyanin
1. ferredoxin--NADP reductase
   NADP+ + H+ + 2 a reduced ferredoxin [iron-sulfur] cluster <-> 2 an oxidized ferredoxin [iron-sulfur] cluster + NADPH  (extracellular)
   Genes: SF4002

formate oxidation to CO2
1. formate dehydrogenase-O, major subunit
   formate + NAD+ <-> CO2 + NADH  (cytosol)
   Genes: (SF3970) or (SF1751)

oxalate degradation VI
1. formate dehydrogenase-O, major subunit
   formate + NAD+ <-> CO2 + NADH  (cytosol)
   Genes: (SF3970) or (SF1751)

oxalate degradation III
1. formate dehydrogenase-O, major subunit
   formate + NAD+ <-> CO2 + NADH  (cytosol)
   Genes: (SF3970) or (SF1751)

assimilatory sulfate reduction I
1. phosphoadenosine phosphosulfate reductase
   3'-phosphoadenylyl-sulfate + a reduced thioredoxin -> adenosine 3',5'-bisphosphate + an oxidized thioredoxin + sulfite + 2 H+  (cytosol)
   Genes: SF2778
2. sulfite reductase (NADPH)
   sulfite + 3 NADPH + 5 H+ -> hydrogen sulfide + 3 H2O + 3 NADP+  (cytosol)
   Genes: (SF2779) or (SF2780)

ascorbate glutathione cycle
1. glutaredoxin 1
   dehydroascorbate + 2 glutathione -> L-ascorbate + glutathione disulfide  (cytosol)
   Genes: SF0802

ascorbate recycling (cytosolic)
1. glutaredoxin 1
   dehydroascorbate + 2 glutathione -> L-ascorbate + glutathione disulfide  (cytosol)
   Genes: SF0802

fructose degradation
1. 1-phosphofructokinase
   ATP + β-D-fructofuranose 1-phosphate -> H+ + ADP + β-D-fructose 1,6-bisphosphate  (cytosol)
   Genes: SF2253

phosphopantothenate biosynthesis III (archaebacteria)
1. 3-methyl-2-oxobutanoate hydroxymethyltransferase
   5,10-methylene-tetrahydromethanopterin + 3-methyl-2-oxobutanoate + H2O -> 2-dehydropantoate + tetrahydromethanopterin  (cytosol)
   Genes: SF0131
2. 2-dehydropantoate 2-reductase
   H+ + 2-dehydropantoate + NADPH -> (R)-pantoate + NADP+  (cytosol)
   Genes: SF0362

ubiquinol-9 biosynthesis (eukaryotic)
1. 3-demethylubiquinone-9 3-methyltransferase
   S-adenosyl-L-methionine + 3-demethylubiquinol-9 -> H+ + ubiquinol-9 + S-adenosyl-L-homocysteine  (cytosol)
   Genes: SF2312

ubiquinol-9 biosynthesis (prokaryotic)
1. 3-demethylubiquinone-9 3-methyltransferase
   S-adenosyl-L-methionine + 3-demethylubiquinol-9 -> H+ + ubiquinol-9 + S-adenosyl-L-homocysteine  (cytosol)
   Genes: SF2312

cyclopropane fatty acid (CFA) biosynthesis
1. cyclopropane-fatty-acyl-phospholipid synthase
   S-adenosyl-L-methionine + a [phospholipid] cis-olefinic fatty acid -> a [phospholipid] fatty acid containing cyclopropane + S-adenosyl-L-homocysteine + H+  (cytosol)
   Genes: SF1689

peptidoglycan biosynthesis III (mycobacteria)
1. UDP-N-acetylglucosamine--N-acetylmuramyl-(penta pe ptide pyrophosphoryl-undecaprenol N-acetylglucosamine transferase
   decaprenyl-diphospho-N-acetylmuramoyl-pentapeptide + UDP-N-acetyl-α-D-glucosamine -> H+ + decaprenyl-pyrophosphoryl-(N-acetylglucosamine)-N-acetylmuramyl-(pentapeptide) + UDP  (cytosol)
   Genes: SF0087
2. peptidoglycan synthetase (penicillin-binding protein 3)
   2 ditrans,octacis-undecaprenyldiphospho-[(N-acetyl-β-D-glucosaminyl)-(1,4)-]-N-acetyl-α-D-muramoyl-L-alanyl-γ-D-glutamyl-meso-2,6-diaminopimeloyl-D-alanyl-D-alanine -> di-trans,octa-cis-undecaprenyl diphosphate + ditrans,octacis-undecaprenyldiphospho-[(N-acetyl-β-D-glucosaminyl)-(1,4)-]-N-acetyl-α-D-muramoyl-L-alanyl-γ-D-glutamyl-meso-2,6-diaminopimeloyl-D-alanyl-D-alanine  (cytosol)
   Genes: (SF0141) or (SF0081)

L-selenocysteine biosynthesis II (archaea and eukaryotes)
1. Selenide,water dikinase
   H2O + selenide + ATP -> selenophosphate + phosphate + AMP  (cytosol)
   Genes: SF1459
2. seryl-tRNA synthetase
   a tRNAsec + L-serine + ATP -> an L-seryl-[tRNAsec] + diphosphate + AMP  (cytosol)
   Genes: SF0852

quinate degradation II
1. quinate/shikimate dehydrogenase
   L-quinate + NAD(P)+ -> 3-dehydroquinate + NAD(P)H + H+  (cytosol)
   Genes: SF1722
2. 3-dehydroquinate dehydratase
   3-dehydroquinate <-> 3-dehydroshikimate + H2O  (cytosol)
   Genes: SF1723

gallate biosynthesis
1. 3-dehydroquinate dehydratase
   3-dehydroquinate <-> 3-dehydroshikimate + H2O  (cytosol)
   Genes: SF1723

3-dehydroquinate biosynthesis I
1. phospho-2-dehydro-3-deoxyheptonate aldolase, tyr-sensitive
   H2O + phosphoenolpyruvate + D-erythrose 4-phosphate <-> 3-deoxy-D-arabino-heptulosonate 7-phosphate + phosphate  (cytosol)
   Genes: (SF2661) or (SF1526) or (SF0550)
2. 3-dehydroquinate synthase
   3-deoxy-D-arabino-heptulosonate 7-phosphate -> 3-dehydroquinate + phosphate  (cytosol)
   Genes: SF3407

acyl carrier protein metabolism
1. acyl carrier protein phosphodiesterase
   all holo-acyl carrier proteins + H2O -> 4'-phosphopantetheine + all apo-acyl carrier proteins + H+  (cytosol)
   Genes: SF0341
2. holo-[acyl-carrier-protein] synthase
   all apo-acyl carrier proteins + coenzyme A -> adenosine 3',5'-bisphosphate + all holo-acyl carrier proteins + H+  (cytosol)
   Genes: (SF0495) or (SF2625) or (SF3493)

drosopterin and aurodrosopterin biosynthesis
1. GTP cyclohydrolase I
   GTP + H2O -> H+ + formate + 7,8-dihydroneopterin 3'-triphosphate  (cytosol)
   Genes: SF2238
2. putative 6-pyruvoyl tetrahydrobiopterin synthase
   7,8-dihydroneopterin 3'-triphosphate -> (6R)-6-pyruvoyl-5,6,7,8-tetrahydropterin + triphosphate + H+  (cytosol)
   Genes: SF2781

erythro-tetrahydrobiopterin biosynthesis I
1. GTP cyclohydrolase I
   GTP + H2O -> H+ + formate + 7,8-dihydroneopterin 3'-triphosphate  (cytosol)
   Genes: SF2238
2. putative 6-pyruvoyl tetrahydrobiopterin synthase
   7,8-dihydroneopterin 3'-triphosphate -> (6R)-6-pyruvoyl-5,6,7,8-tetrahydropterin + triphosphate + H+  (cytosol)
   Genes: SF2781

threo-tetrahydrobiopterin biosynthesis
1. GTP cyclohydrolase I
   GTP + H2O -> H+ + formate + 7,8-dihydroneopterin 3'-triphosphate  (cytosol)
   Genes: SF2238
2. putative 6-pyruvoyl tetrahydrobiopterin synthase
   7,8-dihydroneopterin 3'-triphosphate -> (6R)-6-pyruvoyl-5,6,7,8-tetrahydropterin + triphosphate + H+  (cytosol)
   Genes: SF2781

trans-4-hydroxy-L-proline degradation I
1. KHG/KDPG aldolase [includes: 4-hydroxy-2-oxoglutarate aldolase; 2 dehydro-3-deoxy-phosphogluconate aldolase]
   (4R)-4-hydroxy-2-oxoglutarate <-> glyoxylate + pyruvate  (cytosol)
   Genes: SF1860

CMP-legionaminate biosynthesis I
1. glucosamine--fructose-6-phosphate aminotransferase
   β-D-fructofuranose 6-phosphate + L-glutamine <-> D-glucosamine 6-phosphate + L-glutamate  (cytosol)
   Genes: SF3809
2. phosphoglucosamine mutase
   D-glucosamine 6-phosphate <-> α-D-glucosamine 1-phosphate  (cytosol)
   Genes: SF3216

superpathway of glycolysis and the Entner-Doudoroff pathway
1. glucose 6-phosphate 1-dehydrogenase
   D-glucopyranose 6-phosphate + NADP+ -> 6-phospho D-glucono-1,5-lactone + NADPH + H+  (cytosol)
   Genes: SF1862
2. 6-phosphogluconolactonase
   6-phospho D-glucono-1,5-lactone + H2O -> H+ + D-gluconate 6-phosphate  (cytosol)
   Genes: SF0888

PWY-8254
1. 7-alpha-hydroxysteroid dehydrogenase
   cholate + NAD+ -> H+ + NADH + 3α,12α-dihydroxy-7-oxo-5β-cholan-24-oate  (cytosol)
   Genes: SF1644
2. chenodeoxycholate dehydrogenase
   chenodeoxycholate + NAD+ -> 7-oxolithocholate + NADH + H+  (cytosol)
   Genes: SF1644

8-amino-7-oxononanoate biosynthesis III
1. 8-amino-7-oxononanoate synthase
   H+ + L-alanine + pimeloyl-CoA -> CO2 + coenzyme A + (8S)-8-amino-7-oxononanoate  (cytosol)
   Genes: SF0726

L-threonine degradation IV
1. low specificity L-threonine aldolase
   L-threonine <-> glycine + acetaldehyde  (cytosol)
   Genes: SF0825
2. aldehyde-alcohol dehydrogenase [includes: alcohol dehydrogenase; acetaldehyde dehydrogenase [acetylating]]
   acetaldehyde + coenzyme A + NAD+ <-> acetyl-CoA + NADH + H+  (cytosol)
   Genes: SF1240

2-aminoethylphosphonate degradation I
1. aldehyde-alcohol dehydrogenase [includes: alcohol dehydrogenase; acetaldehyde dehydrogenase [acetylating]]
   acetaldehyde + coenzyme A + NAD+ <-> acetyl-CoA + NADH + H+  (cytosol)
   Genes: SF1240

pyruvate fermentation to ethanol III
1. aldehyde-alcohol dehydrogenase [includes: alcohol dehydrogenase; acetaldehyde dehydrogenase [acetylating]]
   ethanol + NAD+ <-> acetaldehyde + NADH + H+  (cytosol)
   Genes: (SF3627) or (SF1240) or (SF1747)
2. aldehyde-alcohol dehydrogenase [includes: alcohol dehydrogenase; acetaldehyde dehydrogenase [acetylating]]
   acetaldehyde + coenzyme A + NAD+ <-> acetyl-CoA + NADH + H+  (cytosol)
   Genes: SF1240

sulfoacetaldehyde degradation IV
1. aldehyde-alcohol dehydrogenase [includes: alcohol dehydrogenase; acetaldehyde dehydrogenase [acetylating]]
   acetaldehyde + coenzyme A + NAD+ <-> acetyl-CoA + NADH + H+  (cytosol)
   Genes: SF1240

triethylamine degradation
1. aldehyde-alcohol dehydrogenase [includes: alcohol dehydrogenase; acetaldehyde dehydrogenase [acetylating]]
   acetaldehyde + coenzyme A + NAD+ <-> acetyl-CoA + NADH + H+  (cytosol)
   Genes: SF1240

2-hydroxypenta-2,4-dienoate degradation
1. aldehyde-alcohol dehydrogenase [includes: alcohol dehydrogenase; acetaldehyde dehydrogenase [acetylating]]
   acetaldehyde + coenzyme A + NAD+ <-> acetyl-CoA + NADH + H+  (cytosol)
   Genes: SF1240

ethanol degradation I
1. aldehyde-alcohol dehydrogenase [includes: alcohol dehydrogenase; acetaldehyde dehydrogenase [acetylating]]
   ethanol + NAD+ <-> acetaldehyde + NADH + H+  (cytosol)
   Genes: (SF3627) or (SF1240) or (SF1747)
2. aldehyde-alcohol dehydrogenase [includes: alcohol dehydrogenase; acetaldehyde dehydrogenase [acetylating]]
   acetaldehyde + coenzyme A + NAD+ <-> acetyl-CoA + NADH + H+  (cytosol)
   Genes: SF1240

2-deoxy-D-ribose degradation I
1. deoxyribose-phosphate aldolase
   2-deoxy-D-ribose 5-phosphate <-> acetaldehyde + D-glyceraldehyde 3-phosphate  (cytosol)
   Genes: (SF4413) or (SF4414)
2. aldehyde-alcohol dehydrogenase [includes: alcohol dehydrogenase; acetaldehyde dehydrogenase [acetylating]]
   acetaldehyde + coenzyme A + NAD+ <-> acetyl-CoA + NADH + H+  (cytosol)
   Genes: SF1240

acetate and ATP formation from acetyl-CoA I
1. Acetate kinase
   ATP + acetate <-> ADP + acetyl phosphate  (cytosol)
   Genes: (SF3155) or (SF2372)
2. phosphate acetyltransferase
   phosphate + acetyl-CoA <-> acetyl phosphate + coenzyme A  (cytosol)
   Genes: SF2373

methanogenesis from acetate
1. Acetate kinase
   ATP + acetate <-> ADP + acetyl phosphate  (cytosol)
   Genes: (SF3155) or (SF2372)
2. phosphate acetyltransferase
   phosphate + acetyl-CoA <-> acetyl phosphate + coenzyme A  (cytosol)
   Genes: SF2373

glycine degradation (Stickland reaction)
1. Acetate kinase
   ATP + acetate <-> ADP + acetyl phosphate  (cytosol)
   Genes: (SF3155) or (SF2372)

pyruvate fermentation to (R)-acetoin I
1. putative acetolactate synthase isozyme I small subunit (partial)
   H+ + 2 pyruvate -> (S)-2-acetolactate + CO2  (cytosol)
   Genes: (SF0072) or (SF3843) or (SF0073) or (SF3844) or (SF3790) or (SF3791)

pyruvate fermentation to (R)-acetoin II
1. putative acetolactate synthase isozyme I small subunit (partial)
   H+ + 2 pyruvate -> (S)-2-acetolactate + CO2  (cytosol)
   Genes: (SF0072) or (SF3843) or (SF0073) or (SF3844) or (SF3790) or (SF3791)

pyruvate fermentation to (S)-acetoin
1. putative acetolactate synthase isozyme I small subunit (partial)
   H+ + 2 pyruvate -> (S)-2-acetolactate + CO2  (cytosol)
   Genes: (SF0072) or (SF3843) or (SF0073) or (SF3844) or (SF3790) or (SF3791)

2-methylpropene degradation
1. acetyl-CoA acetyltransferase
   2 acetyl-CoA <-> coenzyme A + acetoacetyl-CoA  (cytosol)
   Genes: (SF3921) or (SF2420)
2. fatty oxidation complex subunit alpha [includes: enoyl-CoA hydratase; delta(3)-cis-delta(2)-trans-enoyl-CoA isomerase; 3-hydroxyacyl-CoA dehydrogenase; 3 hydroxybutyryl-CoA epimerase]
   (S)-3-hydroxybutanoyl-CoA + NAD+ <-> acetoacetyl-CoA + NADH + H+  (cytosol)
   Genes: (SF2419) or (SF3922)

mevalonate pathway II (archaea)
1. acetyl-CoA acetyltransferase
   2 acetyl-CoA <-> coenzyme A + acetoacetyl-CoA  (cytosol)
   Genes: (SF3921) or (SF2420)
2. isopentenyl-diphosphate delta-isomerase
   isopentenyl diphosphate <-> prenyl diphosphate  (cytosol)
   Genes: SF2875

ethylmalonyl-CoA pathway
1. acetyl-CoA acetyltransferase
   2 acetyl-CoA <-> coenzyme A + acetoacetyl-CoA  (cytosol)
   Genes: (SF3921) or (SF2420)

(R)- and (S)-3-hydroxybutanoate biosynthesis (engineered)
1. acetyl-CoA acetyltransferase
   2 acetyl-CoA <-> coenzyme A + acetoacetyl-CoA  (cytosol)
   Genes: (SF3921) or (SF2420)
2. fatty oxidation complex subunit alpha [includes: enoyl-CoA hydratase; delta(3)-cis-delta(2)-trans-enoyl-CoA isomerase; 3-hydroxyacyl-CoA dehydrogenase; 3 hydroxybutyryl-CoA epimerase]
   (S)-3-hydroxybutanoyl-CoA + NAD+ <-> acetoacetyl-CoA + NADH + H+  (cytosol)
   Genes: (SF2419) or (SF3922)

isopropanol biosynthesis (engineered)
1. acetyl-CoA acetyltransferase
   2 acetyl-CoA <-> coenzyme A + acetoacetyl-CoA  (cytosol)
   Genes: (SF3921) or (SF2420)

isoprene biosynthesis II (engineered)
1. acetyl-CoA acetyltransferase
   2 acetyl-CoA <-> coenzyme A + acetoacetyl-CoA  (cytosol)
   Genes: (SF3921) or (SF2420)
2. isopentenyl-diphosphate delta-isomerase
   isopentenyl diphosphate <-> prenyl diphosphate  (cytosol)
   Genes: SF2875

acetyl-CoA fermentation to butanoate
1. acetyl-CoA acetyltransferase
   2 acetyl-CoA <-> coenzyme A + acetoacetyl-CoA  (cytosol)
   Genes: (SF3921) or (SF2420)

pyruvate fermentation to acetone
1. acetyl-CoA acetyltransferase
   2 acetyl-CoA <-> coenzyme A + acetoacetyl-CoA  (cytosol)
   Genes: (SF3921) or (SF2420)

acetoacetate degradation (to acetyl CoA)
1. acetyl-CoA acetyltransferase
   2 acetyl-CoA <-> coenzyme A + acetoacetyl-CoA  (cytosol)
   Genes: (SF3921) or (SF2420)

mevalonate pathway III (archaea)
1. acetyl-CoA acetyltransferase
   2 acetyl-CoA <-> coenzyme A + acetoacetyl-CoA  (cytosol)
   Genes: (SF3921) or (SF2420)
2. isopentenyl-diphosphate delta-isomerase
   isopentenyl diphosphate <-> prenyl diphosphate  (cytosol)
   Genes: SF2875

mevalonate pathway IV (archaea)
1. acetyl-CoA acetyltransferase
   2 acetyl-CoA <-> coenzyme A + acetoacetyl-CoA  (cytosol)
   Genes: (SF3921) or (SF2420)
2. isopentenyl-diphosphate delta-isomerase
   isopentenyl diphosphate <-> prenyl diphosphate  (cytosol)
   Genes: SF2875

polyhydroxybutanoate biosynthesis
1. acetyl-CoA acetyltransferase
   2 acetyl-CoA <-> coenzyme A + acetoacetyl-CoA  (cytosol)
   Genes: (SF3921) or (SF2420)

2-deoxy-D-ribose degradation II
1. acetyl-CoA acetyltransferase
   2 acetyl-CoA <-> coenzyme A + acetoacetyl-CoA  (cytosol)
   Genes: (SF3921) or (SF2420)
2. glycerate kinase 1
   D-glycerate + ATP -> H+ + 2-phospho-D-glycerate + ADP  (cytosol)
   Genes: SF3161

ketolysis
1. acetyl-CoA acetyltransferase
   2 acetyl-CoA <-> coenzyme A + acetoacetyl-CoA  (cytosol)
   Genes: (SF3921) or (SF2420)

ketogenesis
1. acetyl-CoA acetyltransferase
   2 acetyl-CoA <-> coenzyme A + acetoacetyl-CoA  (cytosol)
   Genes: (SF3921) or (SF2420)

mevalonate pathway I
1. acetyl-CoA acetyltransferase
   2 acetyl-CoA <-> coenzyme A + acetoacetyl-CoA  (cytosol)
   Genes: (SF3921) or (SF2420)
2. isopentenyl-diphosphate delta-isomerase
   isopentenyl diphosphate <-> prenyl diphosphate  (cytosol)
   Genes: SF2875

methyl tert-butyl ether degradation
1. acetyl-CoA acetyltransferase
   2 acetyl-CoA <-> coenzyme A + acetoacetyl-CoA  (cytosol)
   Genes: (SF3921) or (SF2420)
2. fatty oxidation complex subunit alpha [includes: enoyl-CoA hydratase; delta(3)-cis-delta(2)-trans-enoyl-CoA isomerase; 3-hydroxyacyl-CoA dehydrogenase; 3 hydroxybutyryl-CoA epimerase]
   (S)-3-hydroxybutanoyl-CoA + NAD+ <-> acetoacetyl-CoA + NADH + H+  (cytosol)
   Genes: (SF2419) or (SF3922)

jadomycin biosynthesis
1. acetyl-coenzyme A carboxylase carboxyl transferase beta subunit
   ATP + acetyl-CoA + hydrogencarbonate -> ADP + phosphate + malonyl-CoA + H+  (cytosol)
   Genes: (SF2392) or (SF3293) or (SF0175) or (SF3294)

PWY66-429
1. acetyl-coenzyme A carboxylase carboxyl transferase beta subunit
   ATP + acetyl-CoA + hydrogencarbonate -> ADP + phosphate + malonyl-CoA + H+  (cytosol)
   Genes: (SF2392) or (SF3293) or (SF0175) or (SF3294)
2. malonyl CoA-acyl carrier protein transacylase
   malonyl-CoA + a soluble [acyl-carrier protein] -> coenzyme A + a malonyl-[acp]  (cytosol)
   Genes: SF1096

fatty acid biosynthesis initiation (type I)
1. acetyl-coenzyme A carboxylase carboxyl transferase beta subunit
   ATP + acetyl-CoA + hydrogencarbonate -> ADP + phosphate + malonyl-CoA + H+  (cytosol)
   Genes: (SF2392) or (SF3293) or (SF0175) or (SF3294)

phosphate acquisition
1. periplasmic AppA protein [includes: phosphoanhydrid phosphohydrolase and 4-phytase]
   H2O + a phosphate monoester -> an alcohol + phosphate  (cytosol)
   Genes: (SF0982) or (SF4149)

N-acetylneuraminate and N-acetylmannosamine degradation II
1. N-acetylneuraminate lyase
   N-acetylneuraminate <-> pyruvate + N-Acetyl-D-mannosamine  (cytosol)
   Genes: SF3261
2. putative N-acylglucosamine 2-epimerase
   N-Acetyl-D-mannosamine <-> N-Acetyl-D-glucosamine  (cytosol)
   Genes: SF3952

L-cysteine biosynthesis I
1. serine acetyltransferase
   L-serine + acetyl-CoA -> O-acetyl-L-serine + coenzyme A  (cytosol)
   Genes: SF3646
2. cysteine synthase A
   O-acetyl-L-serine + hydrogen sulfide -> L-cysteine + acetate + H+  (cytosol)
   Genes: (SF2476) or (SF2469)

fatty acid beta-oxidation (peroxisome, yeast)
1. 2,3,4-saturated fatty acyl-CoA synthetase
   a 2,3,4-saturated fatty acid + coenzyme A + ATP -> a 2,3,4-saturated fatty acyl CoA + diphosphate + AMP  (cytosol)
   Genes: (SF1423) or (SF2646)
2. 3-ketoacyl-CoA thiolase (fatty oxidation complex beta subunit)
   coenzyme A + a 2,3,4-saturated 3-oxoacyl-CoA -> a 2,3,4-saturated fatty acyl CoA + acetyl-CoA  (cytosol)
   Genes: (SF3921) or (SF2420)

4-aminobenzoate biosynthesis
1. para-aminobenzoate synthase glutamine amidotransferase component I
   chorismate + L-glutamine <-> 4-amino-4-deoxychorismate + L-glutamate  (cytosol)
   Genes: (SF1416) or (SF3379)
2. 4-amino-4-deoxychorismate lyase
   4-amino-4-deoxychorismate -> H+ + 4-aminobenzoate + pyruvate  (cytosol)
   Genes: (SF1100) or (SF1101)

4-aminobenzoate biosynthesis II
1. 4-amino-4-deoxychorismate lyase
   4-amino-4-deoxychorismate -> H+ + 4-aminobenzoate + pyruvate  (cytosol)
   Genes: (SF1100) or (SF1101)

adenine and adenosine salvage II
1. nonspecific ribonucleoside hydrolase (purine/pyrimidine ribonucleoside hydrolase)
   H2O + adenosine -> D-ribofuranose + adenine  (cytosol)
   Genes: SF0027
2. adenine phosphoribosyltransferase
   adenine + 5-phospho-α-D-ribose 1-diphosphate -> AMP + diphosphate  (cytosol)
   Genes: SF0414

autoinducer AI-2 biosynthesis I
1. MTA/SAH nucleosidase (5'-methylthioadenosine nucleosidase)
   S-adenosyl-L-homocysteine + H2O -> S-ribosyl-L-homocysteine + adenine  (cytosol)
   Genes: SF0151
2. S-ribosylhomocysteinase
   S-ribosyl-L-homocysteine -> L-homocysteine + autoinducer 2  (cytosol)
   Genes: SF2714

autoinducer AI-2 biosynthesis II (Vibrio)
1. MTA/SAH nucleosidase (5'-methylthioadenosine nucleosidase)
   S-adenosyl-L-homocysteine + H2O -> S-ribosyl-L-homocysteine + adenine  (cytosol)
   Genes: SF0151
2. S-ribosylhomocysteinase
   S-ribosyl-L-homocysteine -> L-homocysteine + autoinducer 2  (cytosol)
   Genes: SF2714

adenine and adenosine salvage I
1. purine nucleoside phosphorylase
   adenosine + phosphate <-> adenine + α-D-ribose-1-phosphate  (cytosol)
   Genes: SF4416
2. adenine phosphoribosyltransferase
   adenine + 5-phospho-α-D-ribose 1-diphosphate -> AMP + diphosphate  (cytosol)
   Genes: SF0414

(aminomethyl)phosphonate degradation
1. adenine phosphoribosyltransferase
   adenine + 5-phospho-α-D-ribose 1-diphosphate -> AMP + diphosphate  (cytosol)
   Genes: SF0414
2. inorganic pyrophosphatase
   H2O + diphosphate -> H+ + 2 phosphate  (cytosol)
   Genes: SF4264

glyphosate degradation III
1. adenine phosphoribosyltransferase
   adenine + 5-phospho-α-D-ribose 1-diphosphate -> AMP + diphosphate  (cytosol)
   Genes: SF0414
2. inorganic pyrophosphatase
   H2O + diphosphate -> H+ + 2 phosphate  (cytosol)
   Genes: SF4264

sulfate activation for sulfonation
1. Sulfate adenylyltransferase
   H+ + ATP + sulfate <-> adenosine 5'-phosphosulfate + diphosphate  (cytosol)
   Genes: (SF2774) or (SF2775)
2. adenosine 5-phosphosulfate kinase
   adenosine 5'-phosphosulfate + ATP -> H+ + 3'-phosphoadenylyl-sulfate + ADP  (cytosol)
   Genes: SF2773

menaquinol-8 biosynthesis
1. ubiquinone/menaquinone biosynthesis methyltransferase
   S-adenosyl-L-methionine + demethylmenaquinol-8 -> menaquinol-8 + H+ + S-adenosyl-L-homocysteine  (cytosol)
   Genes: SF3911

adenosine deoxyribonucleotides de novo biosynthesis
1. ADP reductase
   ADP + a reduced thioredoxin -> dADP + an oxidized thioredoxin + H2O  (cytosol)
   Genes: (SF2317) or (SF2704) or (SF2316) or (SF2703)

L-arginine degradation III (arginine decarboxylase/agmatinase pathway)
1. biodegradative arginine decarboxylase
   L-arginine + H+ -> agmatine + CO2  (cytosol)
   Genes: (SF2931) or (SF4106)
2. agmatinase (agmatine ureohydrolase)
   H2O + agmatine -> urea + putrescine  (cytosol)
   Genes: SF2927

putrescine biosynthesis I
1. biodegradative arginine decarboxylase
   L-arginine + H+ -> agmatine + CO2  (cytosol)
   Genes: (SF2931) or (SF4106)
2. agmatinase (agmatine ureohydrolase)
   H2O + agmatine -> urea + putrescine  (cytosol)
   Genes: SF2927

L-threonine degradation II
1. 2-amino-3-ketobutyrate coenzyme A ligase
   glycine + acetyl-CoA <-> L-2-amino-3-oxobutanoate + coenzyme A  (cytosol)
   Genes: SF3657
2. L-threonine 3-dehydrogenase
   L-threonine + NAD+ -> L-2-amino-3-oxobutanoate + NADH + H+  (cytosol)
   Genes: SF3656

PWY-8072
1. alanine racemase, catabolic
   L-alanine <-> D-alanine  (cytosol)
   Genes: (SF4152) or (SF1179) or (SF1647)

ansatrienin biosynthesis
1. alanine racemase, catabolic
   L-alanine <-> D-alanine  (cytosol)
   Genes: (SF4152) or (SF1179) or (SF1647)

L-alanine degradation I
1. alanine racemase, catabolic
   L-alanine <-> D-alanine  (cytosol)
   Genes: (SF4152) or (SF1179) or (SF1647)

pyruvate fermentation to ethanol II
1. aldehyde-alcohol dehydrogenase [includes: alcohol dehydrogenase; acetaldehyde dehydrogenase [acetylating]]
   ethanol + NAD+ <-> acetaldehyde + NADH + H+  (cytosol)
   Genes: (SF3627) or (SF1240) or (SF1747)

acetaldehyde biosynthesis I
1. aldehyde-alcohol dehydrogenase [includes: alcohol dehydrogenase; acetaldehyde dehydrogenase [acetylating]]
   ethanol + NAD+ <-> acetaldehyde + NADH + H+  (cytosol)
   Genes: (SF3627) or (SF1240) or (SF1747)

ethanol degradation II
1. aldehyde-alcohol dehydrogenase [includes: alcohol dehydrogenase; acetaldehyde dehydrogenase [acetylating]]
   ethanol + NAD+ <-> acetaldehyde + NADH + H+  (cytosol)
   Genes: (SF3627) or (SF1240) or (SF1747)

trehalose degradation VI (periplasmic)
1. periplasmic trehalase
   α,α-trehalose + H2O -> β-D-glucopyranose + α-D-glucopyranose  (cytosol)
   Genes: (SF1200) or (SF3550)
2. putative aldose 1-epimerase
   α-D-glucopyranose <-> β-D-glucopyranose  (cytosol)
   Genes: (SF1443) or (SF2591) or (SF0548) or (SF3951)

allantoin degradation to ureidoglycolate II (ammonia producing)
1. allantoate amidohydrolase
   2 H+ + allantoate + H2O -> (S)-ureidoglycine + ammonium + CO2  (cytosol)
   Genes: SF0450

melibiose degradation
1. alpha-galactosidase
   melibiose + H2O -> Galactose + D-glucopyranose  (cytosol)
   Genes: SF4104

putrescine degradation IV
1. gamma-aminobutyraldehyde dehydrogenase
   4-aminobutanal + NAD+ + H2O -> 4-aminobutanoate + NADH + 2 H+  (cytosol)
   Genes: SF1774

putrescine degradation V
1. gamma-aminobutyraldehyde dehydrogenase
   4-aminobutanal + NAD+ + H2O -> 4-aminobutanoate + NADH + 2 H+  (cytosol)
   Genes: SF1774

putrescine degradation I
1. putrescine aminotransferase
   putrescine + 2-oxoglutarate <-> 4-aminobutanal + L-glutamate  (cytosol)
   Genes: SF3114
2. gamma-aminobutyraldehyde dehydrogenase
   4-aminobutanal + NAD+ + H2O -> 4-aminobutanoate + NADH + 2 H+  (cytosol)
   Genes: SF1774

ammonia oxidation III
1. putative ammonia monooxygenase
   a reduced unknown two electron carrier + ammonia + dioxygen -> H2O + hydroxylamine + an oxidized unknown electron carrier  (cytosol)
   Genes: SF0582

ammonia oxidation I (aerobic)
1. putative ammonia monooxygenase
   a reduced unknown two electron carrier + ammonia + dioxygen -> H2O + hydroxylamine + an oxidized unknown electron carrier  (cytosol)
   Genes: SF0582

adenosine nucleotides degradation III
1. AMP nucleosidase
   AMP + H2O -> D-ribofuranose 5-phosphate + adenine  (cytosol)
   Genes: SF2053

acridone alkaloid biosynthesis
1. anthranilate synthase
   chorismate + L-glutamine <-> H+ + anthranilate + L-glutamate + pyruvate  (cytosol)
   Genes: (SF1267) or (SF1266)

4-hydroxy-2(1H)-quinolone biosynthesis
1. anthranilate synthase
   chorismate + L-glutamine <-> H+ + anthranilate + L-glutamate + pyruvate  (cytosol)
   Genes: (SF1267) or (SF1266)

arginine dependent acid resistance
1. biodegradative arginine decarboxylase
   L-arginine + H+ -> agmatine + CO2  (cytosol)
   Genes: (SF2931) or (SF4106)

putrescine biosynthesis II
1. biodegradative arginine decarboxylase
   L-arginine + H+ -> agmatine + CO2  (cytosol)
   Genes: (SF2931) or (SF4106)

L-arginine degradation IV (arginine decarboxylase/agmatine deiminase pathway)
1. biodegradative arginine decarboxylase
   L-arginine + H+ -> agmatine + CO2  (cytosol)
   Genes: (SF2931) or (SF4106)

spermidine biosynthesis III
1. biodegradative arginine decarboxylase
   L-arginine + H+ -> agmatine + CO2  (cytosol)
   Genes: (SF2931) or (SF4106)
2. S-adenosylmethionine decarboxylase proenzyme [contains: S-adenosylmethionine decarboxylase beta chain; S-adenosylmethionine decarboxylase alpha chain]
   S-adenosyl-L-methionine + H+ -> CO2 + S-adenosyl 3-(methylsulfanyl)propylamine  (cytosol)
   Genes: SF0117

nitric oxide biosynthesis II (mammals)
1. argininosuccinate synthetase
   L-aspartate + ATP + L-citrulline -> H+ + L-arginino-succinate + diphosphate + AMP  (cytosol)
   Genes: SF3213
2. argininosuccinate lyase
   L-arginino-succinate <-> fumarate + L-arginine  (cytosol)
   Genes: SF4037

L-asparagine biosynthesis II
1. asparagine synthetase B [glutamine-hydrolyzing]
   ATP + L-aspartate + ammonium -> diphosphate + AMP + L-asparagine + H+  (cytosol)
   Genes: (SF0619) or (SF3824)

L-asparagine biosynthesis I
1. asparagine synthetase B [glutamine-hydrolyzing]
   ATP + L-aspartate + L-glutamine + H2O -> AMP + diphosphate + L-asparagine + L-glutamate + H+  (cytosol)
   Genes: SF0619

L-glutamate degradation II
1. aspartate aminotransferase
   L-aspartate + 2-oxoglutarate <-> oxaloacetate + L-glutamate  (cytosol)
   Genes: SF0925
2. aspartate ammonia-lyase
   L-aspartate <-> fumarate + ammonium  (cytosol)
   Genes: SF4293

L-aspartate degradation I
1. aspartate aminotransferase
   L-aspartate + 2-oxoglutarate <-> oxaloacetate + L-glutamate  (cytosol)
   Genes: SF0925

L-asparagine degradation III (mammalian)
1. L-asparaginase 2
   L-asparagine + H2O -> L-aspartate + ammonium  (cytosol)
   Genes: (SF0778) or (SF2954) or (SF1456)
2. aspartate aminotransferase
   L-aspartate + 2-oxoglutarate <-> oxaloacetate + L-glutamate  (cytosol)
   Genes: SF0925

L-aspartate degradation II
1. aspartate aminotransferase
   L-aspartate + 2-oxoglutarate <-> oxaloacetate + L-glutamate  (cytosol)
   Genes: SF0925
2. NAD-dependent malic enzyme
   (S)-malate + NAD+ <-> oxaloacetate + NADH + H+  (cytosol)
   Genes: (SF3276) or (SF1746)

L-aspartate biosynthesis
1. aspartate aminotransferase
   L-aspartate + 2-oxoglutarate <-> oxaloacetate + L-glutamate  (cytosol)
   Genes: SF0925

superpathway of L-aspartate and L-asparagine biosynthesis
1. L-asparaginase 2
   L-asparagine + H2O -> L-aspartate + ammonium  (cytosol)
   Genes: (SF0778) or (SF2954) or (SF1456)
2. aspartate ammonia-lyase
   L-aspartate <-> fumarate + ammonium  (cytosol)
   Genes: SF4293

L-asparagine degradation I
1. L-asparaginase 2
   L-asparagine + H2O -> L-aspartate + ammonium  (cytosol)
   Genes: (SF0778) or (SF2954) or (SF1456)

platensimycin biosynthesis
1. aspartate-semialdehyde dehydrogenase
   NADP+ + L-aspartate 4-semialdehyde + phosphate <-> L-aspartyl-4-phosphate + NADPH + H+  (cytosol)
   Genes: SF3456
2. bifunctional aspartokinase/homoserine dehydrogenase II]
   L-aspartate + ATP -> L-aspartyl-4-phosphate + ADP  (cytosol)
   Genes: (SF4018) or (SF4181) or (SF0002)

3-dehydroquinate biosynthesis II (archaea)
1. aspartate-semialdehyde dehydrogenase
   NADP+ + L-aspartate 4-semialdehyde + phosphate <-> L-aspartyl-4-phosphate + NADPH + H+  (cytosol)
   Genes: SF3456
2. bifunctional aspartokinase/homoserine dehydrogenase II]
   L-aspartate + ATP -> L-aspartyl-4-phosphate + ADP  (cytosol)
   Genes: (SF4018) or (SF4181) or (SF0002)

grixazone biosynthesis
1. aspartate-semialdehyde dehydrogenase
   NADP+ + L-aspartate 4-semialdehyde + phosphate <-> L-aspartyl-4-phosphate + NADPH + H+  (cytosol)
   Genes: SF3456
2. bifunctional aspartokinase/homoserine dehydrogenase II]
   L-aspartate + ATP -> L-aspartyl-4-phosphate + ADP  (cytosol)
   Genes: (SF4018) or (SF4181) or (SF0002)

spermidine biosynthesis II
1. aspartate-semialdehyde dehydrogenase
   NADP+ + L-aspartate 4-semialdehyde + phosphate <-> L-aspartyl-4-phosphate + NADPH + H+  (cytosol)
   Genes: SF3456
2. bifunctional aspartokinase/homoserine dehydrogenase II]
   L-aspartate + ATP -> L-aspartyl-4-phosphate + ADP  (cytosol)
   Genes: (SF4018) or (SF4181) or (SF0002)

ectoine biosynthesis
1. aspartate-semialdehyde dehydrogenase
   NADP+ + L-aspartate 4-semialdehyde + phosphate <-> L-aspartyl-4-phosphate + NADPH + H+  (cytosol)
   Genes: SF3456
2. bifunctional aspartokinase/homoserine dehydrogenase II]
   L-aspartate + ATP -> L-aspartyl-4-phosphate + ADP  (cytosol)
   Genes: (SF4018) or (SF4181) or (SF0002)

L-methionine biosynthesis IV
1. aspartate-semialdehyde dehydrogenase
   NADP+ + L-aspartate 4-semialdehyde + phosphate <-> L-aspartyl-4-phosphate + NADPH + H+  (cytosol)
   Genes: SF3456
2. bifunctional aspartokinase/homoserine dehydrogenase II]
   L-aspartate + ATP -> L-aspartyl-4-phosphate + ADP  (cytosol)
   Genes: (SF4018) or (SF4181) or (SF0002)

norspermidine biosynthesis
1. aspartate-semialdehyde dehydrogenase
   NADP+ + L-aspartate 4-semialdehyde + phosphate <-> L-aspartyl-4-phosphate + NADPH + H+  (cytosol)
   Genes: SF3456
2. bifunctional aspartokinase/homoserine dehydrogenase II]
   L-aspartate + ATP -> L-aspartyl-4-phosphate + ADP  (cytosol)
   Genes: (SF4018) or (SF4181) or (SF0002)

beta-alanine biosynthesis III
1. aspartate L-decarboxylase
   H+ + L-aspartate -> β-alanine + CO2  (cytosol)
   Genes: SF0128

ATP biosynthesis
1. flagellum-specific ATP synthase
   ATP [cytosol] + H2O [cytosol] + 3 H+ [cytosol] <-> ADP [cytosol] + phosphate [cytosol] + 4 H+ [extracellular]
   Genes: (SF3814) or (SF3818) or (SF3813) or (SF3811) or (SF1986) or (SF3812) or (SF1986) or (SF3819) or (SF3816) or (SF3817) or (SF3815)

beta-D-glucuronide and D-glucuronate degradation
1. beta-glucuronidase
   a β-D-glucuronoside + H2O -> D-glucopyranuronate + an alcohol  (cytosol)
   Genes: SF1640
2. uronate isomerase
   aldehydo-D-glucuronate <-> D-fructuronate  (cytosol)
   Genes: SF3132

L-isoleucine biosynthesis V
1. branched-chain amino-acid aminotransferase
   L-isoleucine + 2-oxoglutarate <-> L-glutamate + (3S)-3-methyl-2-oxopentanoate  (cytosol)
   Genes: SF3845

PWY-8184
1. branched-chain amino-acid aminotransferase
   L-isoleucine + 2-oxoglutarate <-> L-glutamate + (3S)-3-methyl-2-oxopentanoate  (cytosol)
   Genes: SF3845

anteiso-branched-chain fatty acid biosynthesis
1. branched-chain amino-acid aminotransferase
   L-isoleucine + 2-oxoglutarate <-> L-glutamate + (3S)-3-methyl-2-oxopentanoate  (cytosol)
   Genes: SF3845

L-isoleucine degradation II
1. branched-chain amino-acid aminotransferase
   L-isoleucine + 2-oxoglutarate <-> L-glutamate + (3S)-3-methyl-2-oxopentanoate  (cytosol)
   Genes: SF3845

L-isoleucine degradation I
1. branched-chain amino-acid aminotransferase
   L-isoleucine + 2-oxoglutarate <-> L-glutamate + (3S)-3-methyl-2-oxopentanoate  (cytosol)
   Genes: SF3845

L-leucine degradation III
1. branched-chain amino-acid aminotransferase
   L-leucine + 2-oxoglutarate <-> L-glutamate + 4-methyl-2-oxopentanoate  (cytosol)
   Genes: SF3845

L-leucine degradation IV (Stickland reaction)
1. branched-chain amino-acid aminotransferase
   L-leucine + 2-oxoglutarate <-> L-glutamate + 4-methyl-2-oxopentanoate  (cytosol)
   Genes: SF3845

odd iso-branched-chain fatty acid biosynthesis
1. branched-chain amino-acid aminotransferase
   L-leucine + 2-oxoglutarate <-> L-glutamate + 4-methyl-2-oxopentanoate  (cytosol)
   Genes: SF3845

L-leucine degradation I
1. branched-chain amino-acid aminotransferase
   L-leucine + 2-oxoglutarate <-> L-glutamate + 4-methyl-2-oxopentanoate  (cytosol)
   Genes: SF3845